P1_D1 (Mvgnu/glyclact): Pyruvate metabolism
Organism: an organism or community that the file does not name
18 reactions and 35 genes.
The model file names no subsystems; reactions are grouped by the subsystem or pathway that their identifiers have in BiGG, VMH, KEGG or MetaCyc, so a group may be only a fragment of its pathway.

1. Acetate kinase, EC 2.7.2.1, 2.7.2.15
   Acetate + ATP <=> Acetyl phosphate + ADP  (cytosol)
   Genes: LEKOLBFH_00302 or LEKOLBFH_01858 or LEKOLBFH_04061
   Rhea 11352, 11353; KEGG R00315; MetaNetX MNXR95269

2. Phosphotransacetylase, EC 2.3.1.8
   Acetyl-CoA + Phosphate <=> Acetyl phosphate + CoA  (cytosol)
   Genes: LEKOLBFH_01857 or LEKOLBFH_03306
   Rhea 19521, 19522; KEGG R00230; MetaNetX MNXR103319

3. Acetyl-CoA synthetase, EC 6.2.1.1
   Acetate + ATP + CoA => Acetyl-CoA + AMP + Diphosphate  (cytosol)
   Genes: LEKOLBFH_04263
   Rhea 23176, 23177; KEGG R00235; MetaNetX MNXR95413

4. Acetaldehyde dehydrogenase (acetylating), EC 1.2.1.10
   Acetaldehyde + CoA + NAD+ <=> Acetyl-CoA + H+ + NADH  (cytosol)
   Genes: LEKOLBFH_01176 or LEKOLBFH_02116 or LEKOLBFH_03303 or LEKOLBFH_04471
   Rhea 23288, 23289; KEGG R00228; MetaNetX MNXR95210

5. Alcohol dehydrogenase (ethanol), EC 1.1.1.1, 1.1.1.71
   Ethanol + NAD+ <=> Acetaldehyde + H+ + NADH  (cytosol)
   Genes: LEKOLBFH_02116 or LEKOLBFH_02252 or LEKOLBFH_03301 or LEKOLBFH_04120 or LEKOLBFH_04471
   Rhea 25290, 25291; KEGG R00754; MetaNetX MNXR95725

6. Aldose reductase (acetol)
   Acetol cytosol + H+ + NADPH => (S)-Propane-1,2-diol + NADP+  (cytosol)
   Genes: LEKOLBFH_02464
   MetaNetX MNXR95789

7. (S)-Malate:(acceptor) oxidoreductase, EC 1.1.5.4
   FAD + L-Malate => FADH2 + Oxaloacetate  (cytosol)
   Genes: LEKOLBFH_01934
   Rhea 31291, 31292; KEGG R01257; MetaNetX MNXR97508

8. Oxaloacetate decarboxylase, EC 1.1.1.38, 1.1.1.40, 4.1.1.3
   H+ + Oxaloacetate => CO2 + Pyruvate  (cytosol)
   Genes: LEKOLBFH_00303
   Rhea 15641, 15642; KEGG R00217; MetaNetX MNXR102097

9. D3AIBT
   D-3-Amino-isobutanoate + Pyruvate <=> 2-Methyl-3-oxopropanoate + L-Alanine  (cytosol)

10. D-lactate dehydrogenase, EC 1.1.1.28
   D-Lactate + NAD+ <=> H+ + NADH + Pyruvate  (cytosol)
   Genes: LEKOLBFH_02021 or LEKOLBFH_02229
   Rhea 16369, 16370; KEGG R00704; MetaNetX MNXR101037

11. Pyruvate formate lyase, EC 2.3.1.54
   CoA + Pyruvate => Acetyl-CoA + Formate  (cytosol)
   Genes: LEKOLBFH_03251 or (LEKOLBFH_00553 and LEKOLBFH_00554) or (LEKOLBFH_00554 and LEKOLBFH_03429) or (LEKOLBFH_00554 and LEKOLBFH_04062) or (LEKOLBFH_00660 and LEKOLBFH_00661) or (LEKOLBFH_04180 and LEKOLBFH_04181) or (LEKOLBFH_00553 and LEKOLBFH_00554 and LEKOLBFH_03429)
   Rhea 11844, 11845; KEGG R00212; MetaNetX MNXR102514

12. Pyruvate flavodoxin oxidoreductase, EC 1.2.7.-, 1.2.7.1
   CoA + Flavodoxin (oxidized) - obsolete + H+ + Pyruvate => Acetyl-CoA + CO2 + Flavodoxin (reduced) - obsolete  (cytosol)
   Genes: (LEKOLBFH_00833 and LEKOLBFH_02226) or (LEKOLBFH_02226 and LEKOLBFH_03508)
   KEGG R10866; MetaNetX MNXR102515

13. Pyruvate decarboxylase, EC 4.1.1.1
   H+ + Pyruvate => Acetaldehyde + CO2  (cytosol)
   Genes: LEKOLBFH_01788
   Rhea 45484, 45485; KEGG R00224; MetaNetX MNXR103379

14. Sodium transport out via ABC system, EC 3.6.3.15, 3.6.3.7
   ATP [cytosol] + H2O [cytosol] + Sodium [cytosol] => ADP [cytosol] + H+ [cytosol] + Sodium [extracellular space] + Phosphate [cytosol]
   Genes: LEKOLBFH_01494
   Rhea 14633, 14634; MetaNetX MNXR101802

15. GLYCS_I
   Reduced glutathione + Methylglyoxal => (R)-S-Lactoylglutathione  (cytosol)
   Genes: LEKOLBFH_00528

16. GLYCS_II
   H2O + (R)-S-Lactoylglutathione => Reduced glutathione + H+ + L-Lactate  (cytosol)
   Genes: LEKOLBFH_01121

17. MLG
   Reduced glutathione + H+ + Methylglyoxal => S-lactoyl-glutathione  (cytosol)
   Genes: LEKOLBFH_04455

18. SLGH
   H2O + S-lactoyl-glutathione => Reduced glutathione + 2 H+ + D-Lactate  (cytosol)
   Genes: LEKOLBFH_00528